A KEGG organism pathway
Organism: Aeromonas hydrophila AH10 (Prokaryotes > Bacteria > other Gammaproteobacteria > Aeromonas)
Projected from a reference pathway through KEGG orthologs, so not all of it need apply to this organism.

[Reaction sequence 1 (genes listed for only part of it)]
1. L-Glutamate => 4-Aminobutanoate. Reaction R00261. No gene is listed for this step.
2. 4-Aminobutanoate <=> Succinate semialdehyde. 4-Aminobutanoate + 2-Oxoglutarate <=> Succinate semialdehyde + L-Glutamate (R01648, EC 2.6.1.19). Catalysed by 4-aminobutyrate aminotransferase / (S)-3-amino-2-methylpropionate transaminase / 5-aminovalerate transaminase: VU14_06655.
3. Succinate semialdehyde => Succinate. Succinate semialdehyde + NAD+ + H2O <=> Succinate + NADH + H+ (R00713, EC 1.2.1.16). Catalysed by succinate-semialdehyde dehydrogenase / glutarate-semialdehyde dehydrogenase: gabD (VU14_06660). Alternatively: Succinate semialdehyde + NADP+ + H2O <=> Succinate + NADPH + H+ (R00714, EC 1.2.1.16, 1.2.1.79). Catalysed by succinate-semialdehyde dehydrogenase / glutarate-semialdehyde dehydrogenase: gabD.

[Further reactions]
  L-Glutamate <=> Ammonia + 2-Oxoglutarate. L-Glutamate + NAD+ + H2O <=> 2-Oxoglutarate + Ammonia + NADH + H+ (R00243, EC 1.4.1.2). Catalysed by glutamate dehydrogenase: VU14_11480.
  L-Glutamate <=> Ammonia + 2-Oxoglutarate. L-Glutamate + NADP+ + H2O <=> 2-Oxoglutarate + Ammonia + NADPH + H+ (R00248, EC 1.4.1.13, 1.4.1.4). Catalysed by glutamate dehydrogenase (NADP+): VU14_14435; glutamate synthase (NADPH) large chain: gltB (VU14_08215); glutamate synthase (NADPH) small chain: VU14_08210.
  L-Glutamine + 2-Oxoglutarate => L-Glutamate. 2 L-Glutamate + NADP+ <=> L-Glutamine + 2-Oxoglutarate + NADPH + H+ (R00114, EC 1.4.1.13). Catalysed by glutamate synthase (NADPH) large chain: gltB; glutamate synthase (NADPH) small chain: VU14_08210.
  L-Glutamate => L-Glutamine. ATP + L-Glutamate + Ammonia <=> ADP + Orthophosphate + L-Glutamine (R00253, EC 6.3.1.2). Catalysed by glutamine synthetase: VU14_00965, glnA (VU14_21105).
  L-Glutamine => Ammonia + L-Glutamate. L-Glutamine + H2O <=> L-Glutamate + Ammonia (R00256, EC 3.5.1.2, 6.3.5.5). Catalysed by glutaminase: VU14_04320; carbamoyl-phosphate synthase large subunit: carB (VU14_08115); carbamoyl-phosphate synthase small subunit: VU14_08110.
  L-Glutamine => Carbamoyl phosphate. 2 ATP + L-Glutamine + HCO3- + H2O <=> 2 ADP + Orthophosphate + L-Glutamate + Carbamoyl phosphate (R00575, EC 6.3.5.5). Catalysed by carbamoyl-phosphate synthase large subunit: carB; carbamoyl-phosphate synthase small subunit: VU14_08110.
  L-Glutamine => D-Glucosamine 6-phosphate. L-Glutamine + D-Fructose 6-phosphate <=> L-Glutamate + D-Glucosamine 6-phosphate (R00768, EC 2.6.1.16). Catalysed by glutamine---fructose-6-phosphate transaminase (isomerizing): VU14_00055.
  L-Glutamine => 5-Phosphoribosylamine. 5-Phosphoribosylamine + Diphosphate + L-Glutamate <=> L-Glutamine + 5-Phospho-alpha-D-ribose 1-diphosphate + H2O (R01072, EC 2.4.2.14). Catalysed by amidophosphoribosyltransferase: VU14_12875.
  (S)-1-Pyrroline-5-carboxylate <=> L-Glutamate. (S)-1-Pyrroline-5-carboxylate + NAD+ + 2 H2O <=> L-Glutamate + NADH + H+ (R00707, EC 1.2.1.88). Catalysed by RHH-type transcriptional regulator, proline utilization regulon repressor / proline dehydrogenase / delta 1-pyrroline-5-carboxylate dehydrogenase: VU14_18620.
  (S)-1-Pyrroline-5-carboxylate <=> L-Glutamate. (S)-1-Pyrroline-5-carboxylate + NADP+ + 2 H2O <=> L-Glutamate + NADPH + H+ (R00708, EC 1.2.1.88). Catalysed by RHH-type transcriptional regulator, proline utilization regulon repressor / proline dehydrogenase / delta 1-pyrroline-5-carboxylate dehydrogenase: VU14_18620.
  L-Alanine <=> Pyruvate. L-Alanine + 2-Oxoglutarate <=> Pyruvate + L-Glutamate (R00258, EC 2.6.1.2). Catalysed by alanine-synthesizing transaminase: VU14_08615.
  Pyruvate => L-Alanine. L-Alanine + NAD+ + H2O <=> Pyruvate + Ammonia + NADH + H+ (R00396, EC 1.4.1.1). Catalysed by alanine dehydrogenase: VU14_21250.
  L-Aspartate <=> Oxaloacetate. L-Aspartate + 2-Oxoglutarate <=> Oxaloacetate + L-Glutamate (R00355, EC 2.6.1.1). Catalysed by aspartate aminotransferase: VU14_07815.
  L-Aspartate => Oxaloacetate. L-Aspartate + H2O + Oxygen <=> Oxaloacetate + Ammonia + Hydrogen peroxide (R00357, EC 1.4.3.16). Catalysed by L-aspartate oxidase: VU14_18535.
  L-Aspartate => L-Asparagine. ATP + L-Aspartate + Ammonia <=> AMP + Diphosphate + L-Asparagine (R00483, EC 6.3.1.1). Catalysed by aspartate--ammonia ligase: VU14_01325.
  L-Asparagine => L-Aspartate. L-Asparagine + H2O <=> L-Aspartate + Ammonia (R00485, EC 3.5.1.1). Catalysed by L-asparaginase: ansB (VU14_02560), ansA (VU14_04840).
  L-Aspartate => Fumarate. L-Aspartate <=> Fumarate + Ammonia (R00490, EC 4.3.1.1). Catalysed by aspartate ammonia-lyase: aspA (VU14_18220).
  L-Aspartate <=> L-Asparagine. ATP + L-Aspartate + L-Glutamine + H2O <=> AMP + Diphosphate + L-Asparagine + L-Glutamate (R00578, EC 6.3.5.4). Catalysed by asparagine synthase (glutamine-hydrolysing): asnB (VU14_08470).
  N6-(1,2-Dicarboxyethyl)-AMP => Fumarate. N6-(1,2-Dicarboxyethyl)-AMP <=> Fumarate + AMP (R01083, EC 4.3.2.2). Catalysed by adenylosuccinate lyase: VU14_15445.
  L-Aspartate => N-Carbamoyl-L-aspartate. Carbamoyl phosphate + L-Aspartate <=> Orthophosphate + N-Carbamoyl-L-aspartate (R01397, EC 2.1.3.2). Catalysed by aspartate carbamoyltransferase catalytic subunit: VU14_01230; aspartate carbamoyltransferase regulatory subunit: VU14_01225.
  L-Aspartate => N-(L-Arginino)succinate. ATP + L-Citrulline + L-Aspartate <=> AMP + Diphosphate + N-(L-Arginino)succinate (R01954, EC 6.3.4.5). Catalysed by argininosuccinate synthase: VU14_19510.
  N-(L-Arginino)succinate => Fumarate. N-(L-Arginino)succinate <=> Fumarate + L-Arginine (R01086, EC 4.3.2.1). Catalysed by argininosuccinate lyase: VU14_19505.

Name of this pathway: Alanine, aspartate and glutamate metabolism - Aeromonas hydrophila AH10
KEGG pathway ahi00250
Class: Metabolism > Amino acid metabolism
